Oliveira2022 - GSM Model of the Xylella fastidiosa’s_iMS508 (dfasasfa/Xyllela-ecModel-from-GECKO): Phenylalanine metabolism
Organism: an organism or community that the file does not name
4 reactions and 4 genes.

reaction | equation | compartment | EC | gene rule | PMID
L-Phenylalanine+2-Oxoglutarate<=>Phenylpyruvate+L-Glutamate | L-Phenylalanine + 2-Oxoglutarate ⇌ Phenylpyruvate + L-Glutamate | cytoplasm | 2.6.1.57, 2.6.1.5, 2.6.1.1, 2.6.1.9 | B9J09_RS00150 | -
5-Carboxy-2-pentenoyl-CoA+H2O=>(3S)-3-Hydroxyadipyl-CoA | 5-Carboxy-2-pentenoyl-CoA + H2O → (3S)-3-Hydroxyadipyl-CoA | cytoplasm | 4.2.1.17 | B9J09_RS09120 | -
L-Phenylalanine+Oxygen=>2-Phenylacetamide+CO2+H2O | L-Phenylalanine + Oxygen → CO2 + 2-Phenylacetamide + H2O | cytoplasm | 1.11.1.21 | katG | -
ATP+L-Phenylalanine+H2O=>AMP+Diphosphate+D-Phenylalanine | L-Phenylalanine + ATP + H2O → Diphosphate + AMP + D-Phenylalanine | cytoplasm | 5.1.1.11 | B9J09_RS03585 | -

Genes: B9J09_RS00150, B9J09_RS09120, katG, B9J09_RS03585